One subsystem of SRR9206195.asm1 (Gibbons-Lab/2021_microbiome_course_data), a genome-scale metabolic model of an organism or community that the file does not name: 7 reactions and 4 genes.
The model file names no subsystems; reactions are grouped by the subsystem or pathway that their identifiers have in BiGG, VMH, KEGG or MetaCyc, so a group may be only a fragment of its pathway.

1. Transport by Glut-5 Transporter into Extracellular Space
   D-Glucarate [extracellular space] <-> D-Glucarate [cytosol]

2. Glycerophosphodiester phosphodiesterase (Glycerophosphocholine)
   Sn-Glycero-3-phosphocholine + H2O -> Choline + Glycerol 3-phosphate + H+  (extracellular space)
   Genes: k141_0_43 or k141_33_16

3. Glycerophosphodiester phosphodiesterase (Glycerophosphoethanolamine)
   Glycerophosphoglycerol + H2O -> Glycerol 3-phosphate + Glycerol + H+  (extracellular space)
   Genes: k141_0_43 or k141_33_16

4. Glycerophosphodiester phosphodiesterase (Glycerophosphoserine)
   Glycerophosphoserine + H2O -> Glycerol 3-phosphate + H+ + L-Serine  (extracellular space)
   Genes: k141_0_43 or k141_33_16

5. Glycerophosphodiester phosphodiesterase (Glycerophosphoglycerol)
   Glycerophosphoglycerol [extracellular space] + H2O [cytosol] -> Glycerol 3-phosphate [cytosol] + Glycerol [cytosol] + H+ [cytosol]
   Genes: k141_0_43 or k141_33_16

6. Glycerol kinase (reversible)
   ATP + Glycerol -> ADP + Glycerol 3-phosphate + H+  (cytosol)
   Genes: k141_33_76

7. NAD diphosphatase, peroxisomal
   H2O + Nicotinamide adenine dinucleotide <-> AMP + NMN + 2 H+  (cytosol)
   Genes: k141_44_160

Genes: k141_33_76, k141_0_43, k141_33_16, k141_44_160

Subsystem: Lipid Metabolism